output_orthofinder_from_IAI1 (PaulineGHG/aucomana): L-tryptophan biosynthesis
Organism: an organism or community that the file does not name
6 reactions and 5 genes.

1. fused glutamine amidotransferase (component II) of anthranilate synthase; anthranilate phosphoribosyl transferase (ANTHRANSYN-RXN)
   chorismate + L-glutamine <-> H+ + anthranilate + L-glutamate + pyruvate  (cytosol)
   Genes: (LF82_2312) or (LF82_2313)

2. fused glutamine amidotransferase (component II) of anthranilate synthase; anthranilate phosphoribosyl transferase (PRTRANS-RXN)
   N-(5-phosphoribosyl)-anthranilate + diphosphate <-> anthranilate + 5-phospho-α-D-ribose 1-diphosphate  (cytosol)
   Genes: LF82_2312

3. fused indole-3-glycerolphosphate synthetase; N-(5-phosphoribosyl)anthranilate isomerase (PRAISOM-RXN)
   N-(5-phosphoribosyl)-anthranilate -> 1-(2-carboxyphenylamino)-1-deoxy-D-ribulose 5-phosphate  (cytosol)
   Genes: LF82_2311

4. fused indole-3-glycerolphosphate synthetase; N-(5-phosphoribosyl)anthranilate isomerase (IGPSYN-RXN)
   H+ + 1-(2-carboxyphenylamino)-1-deoxy-D-ribulose 5-phosphate -> (1S,2R)-1-C-(indol-3-yl)glycerol 3-phosphate + CO2 + H2O  (cytosol)
   Genes: LF82_2311

5. tryptophan synthase (RXN0-2381)
   (1S,2R)-1-C-(indol-3-yl)glycerol 3-phosphate <-> indole + D-glyceraldehyde 3-phosphate  (cytosol)
   Genes: (LF82_2310) or (LF82_2309)

6. tryptophan synthase (RXN0-2382)
   L-serine + indole -> L-tryptophan + H2O  (cytosol)
   Genes: (LF82_2310) or (LF82_2309)